Pathway: Terpenoid backbone biosynthesis - Bifidobacterium animalis subsp. lactis B420
KEGG pathway blw00900
Organism: Bifidobacterium animalis subsp. lactis B420 (Prokaryotes > Bacteria > Actinomycetota > Bifidobacterium)
The steps and any description are KEGG's general ones. This genome's genes are matched to them by orthology.
Class: Metabolism > Metabolism of terpenoids and polyketides

Terpenoids, also known as isoprenoids, are a large class of natural products consisting of isoprene (C5) units. There are two biosynthetic pathways, the mevalonate pathway and the non-mevalonate pathway or the MEP/DOXP pathway, for the terpenoid building blocks: isopentenyl diphosphate (IPP) and dimethylallyl diphosphate (DMAPP). The action of prenyltransferases then generates higher-order building blocks: geranyl diphosphate (GPP), farsenyl diphosphate (FPP), and geranylgeranyl diphosphate (GGPP), which are the precursors of monoterpenoids (C10), sesquiterpenoids (C15), and diterpenoids (C20), respectively. Condensation of these building blocks gives rise to the precursors of sterols (C30) and carotenoids (C40). The MEP/DOXP pathway is absent in higher animals and fungi, but in green plants the MEP/DOXP and mevalonate pathways co-exist in separate cellular compartments. The MEP/DOXP pathway, operating in the plastids, is responsible for the formation of essential oil monoterpenes and linalyl acetate, some sesquiterpenes, diterpenes, and carotenoids and phytol. The mevalonate pathway, operating in the cytosol, gives rise to triterpenes, sterols, and most sesquiterpenes.

## C5 isoprenoid biosynthesis, non-mevalonate pathway (module M00096, partly present)
1. D-Glyceraldehyde 3-phosphate + Pyruvate <=> 1-Deoxy-D-xylulose 5-phosphate. Pyruvate + D-Glyceraldehyde 3-phosphate <=> 1-Deoxy-D-xylulose 5-phosphate + CO2 (R05636, EC 2.2.1.7). Catalysed by 1-deoxy-D-xylulose-5-phosphate synthase: W7Y_0592.
2. 1-Deoxy-D-xylulose 5-phosphate => 2-C-Methyl-D-erythritol 4-phosphate. 2-C-Methyl-D-erythritol 4-phosphate + NADP+ <=> 1-Deoxy-D-xylulose 5-phosphate + NADPH + H+ (R05688, EC 1.1.1.267). Catalysed by 1-deoxy-D-xylulose-5-phosphate reductoisomerase: W7Y_1254.
3. 2-C-Methyl-D-erythritol 4-phosphate => 4-(Cytidine 5'-diphospho)-2-C-methyl-D-erythritol. 2-C-Methyl-D-erythritol 4-phosphate + CTP <=> 4-(Cytidine 5'-diphospho)-2-C-methyl-D-erythritol + Diphosphate (R05633, EC 2.7.7.60). Catalysed by 2-C-methyl-D-erythritol 4-phosphate cytidylyltransferase: W7Y_0335.
4. 4-(Cytidine 5'-diphospho)-2-C-methyl-D-erythritol => 2-Phospho-4-(cytidine 5'-diphospho)-2-C-methyl-D-erythritol. 4-(Cytidine 5'-diphospho)-2-C-methyl-D-erythritol + ATP <=> 2-Phospho-4-(cytidine 5'-diphospho)-2-C-methyl-D-erythritol + ADP (R05634, EC 2.7.1.148). Catalysed by 4-diphosphocytidyl-2-C-methyl-D-erythritol kinase: W7Y_1610.
5. 2-Phospho-4-(cytidine 5'-diphospho)-2-C-methyl-D-erythritol => 2-C-Methyl-D-erythritol 2,4-cyclodiphosphate. 2-Phospho-4-(cytidine 5'-diphospho)-2-C-methyl-D-erythritol <=> 2-C-Methyl-D-erythritol 2,4-cyclodiphosphate + CMP (R05637, EC 4.6.1.12). Catalysed by 2-C-methyl-D-erythritol 2,4-cyclodiphosphate synthase: W7Y_0994.
6. 2-C-Methyl-D-erythritol 2,4-cyclodiphosphate => 1-Hydroxy-2-methyl-2-butenyl 4-diphosphate. 2-C-Methyl-D-erythritol 2,4-cyclodiphosphate + 2 Reduced ferredoxin <=> 1-Hydroxy-2-methyl-2-butenyl 4-diphosphate + H2O + 2 Oxidized ferredoxin (R08689, EC 1.17.7.1). Catalysed by (E)-4-hydroxy-3-methylbut-2-enyl-diphosphate synthase: W7Y_1253. Alternatively: 1-Hydroxy-2-methyl-2-butenyl 4-diphosphate + H2O + Oxidized flavodoxin <=> 2-C-Methyl-D-erythritol 2,4-cyclodiphosphate + Reduced flavodoxin (R10859, EC 1.17.7.3). Catalysed by (E)-4-hydroxy-3-methylbut-2-enyl-diphosphate synthase: W7Y_1253.
7. 1-Hydroxy-2-methyl-2-butenyl 4-diphosphate => Isopentenyl diphosphate. 1-Hydroxy-2-methyl-2-butenyl 4-diphosphate + 2 Reduced ferredoxin + 2 H+ <=> Isopentenyl diphosphate + 2 Oxidized ferredoxin + H2O (R05884, EC 1.17.7.4). Catalysed by 4-hydroxy-3-methylbut-2-en-1-yl diphosphate reductase: W7Y_1165.
8. Isopentenyl diphosphate <=> Dimethylallyl diphosphate. Reaction R01123. No gene is listed for this step.

## C10-C20 isoprenoid biosynthesis, bacteria (module M00364, partly present)
1. Dimethylallyl diphosphate + Isopentenyl diphosphate => Geranyl diphosphate. Dimethylallyl diphosphate + Isopentenyl diphosphate <=> Diphosphate + Geranyl diphosphate (R01658, EC 2.5.1.1). Catalysed by geranylgeranyl diphosphate synthase, type I: W7Y_1106.
2. Geranyl diphosphate + Isopentenyl diphosphate => trans,trans-Farnesyl diphosphate. Geranyl diphosphate + Isopentenyl diphosphate <=> Diphosphate + trans,trans-Farnesyl diphosphate (R02003, EC 2.5.1.10). Catalysed by geranylgeranyl diphosphate synthase, type I: W7Y_1106.
3. trans,trans-Farnesyl diphosphate + Isopentenyl diphosphate => Geranylgeranyl diphosphate. trans,trans-Farnesyl diphosphate + Isopentenyl diphosphate <=> Diphosphate + Geranylgeranyl diphosphate (R02061, EC 2.5.1.29). Catalysed by geranylgeranyl diphosphate synthase, type I: W7Y_1106.

## Further reactions
* 1-Hydroxy-2-methyl-2-butenyl 4-diphosphate => Dimethylallyl diphosphate. Dimethylallyl diphosphate + 2 Oxidized ferredoxin + H2O <=> 1-Hydroxy-2-methyl-2-butenyl 4-diphosphate + 2 Reduced ferredoxin + 2 H+ (R08210, EC 1.17.7.4). Catalysed by 4-hydroxy-3-methylbut-2-en-1-yl diphosphate reductase: W7Y_1165.
* trans,trans-Farnesyl diphosphate => di-trans,poly-cis-Undecaprenyl diphosphate. trans,trans-Farnesyl diphosphate + 8 Isopentenyl diphosphate <=> di-trans,poly-cis-Undecaprenyl diphosphate + 8 Diphosphate (R06447, EC 2.5.1.31). Catalysed by undecaprenyl diphosphate synthase: W7Y_1250.

## Compounds on the reference map, across all species
Pyruvate; Acetyl-CoA; D-Glyceraldehyde 3-phosphate; Isopentenyl diphosphate; Dimethylallyl diphosphate; Acetoacetyl-CoA; Geranyl diphosphate; Geranylgeranyl diphosphate; (S)-3-Hydroxy-3-methylglutaryl-CoA; (R)-Mevalonate; trans,trans-Farnesyl diphosphate; (R)-5-Phosphomevalonate; (2E,6E)-Farnesol; (R)-5-Diphosphomevalonate; all-trans-Hexaprenyl diphosphate; cis-1,4-Polyisoprene; 2-trans,6-trans-Farnesal; all-trans-Nonaprenyl diphosphate; all-trans-Octaprenyl diphosphate; all-trans-Heptaprenyl diphosphate; Protein C-terminal S-farnesyl-L-cysteine; di-trans,poly-cis-Undecaprenyl diphosphate; Protein C-terminal S-farnesyl-L-cysteine methyl ester; Phytyl diphosphate; ditrans,polycis-Polyprenyl diphosphate; Polyprenol; 2-C-Methyl-D-erythritol 4-phosphate; 4-(Cytidine 5'-diphospho)-2-C-methyl-D-erythritol; 2-Phospho-4-(cytidine 5'-diphospho)-2-C-methyl-D-erythritol; 1-Deoxy-D-xylulose 5-phosphate; 2-C-Methyl-D-erythritol 2,4-cyclodiphosphate; 1-Hydroxy-2-methyl-2-butenyl 4-diphosphate; Isoprene; 2-cis,6-trans-Farnesyl diphosphate; all-trans-Decaprenyl diphosphate; trans,octacis-Decaprenyl diphosphate; Farnesylcysteine; 2-cis,6-cis-Farnesyl diphosphate; tritrans,heptacis-Undecaprenyl diphosphate; trans,polycis-Polyprenyl diphosphate; S-Farnesyl protein; trans,trans-Farnesyl phosphate; Isopentenyl phosphate; (R)-Mevalonate 3-phosphate; (R)-Mevalonate 3,5-bisphosphate; trans-Anhydromevalonate 5-phosphate

## Related pathways
* Glycolysis / Gluconeogenesis; Cysteine and methionine metabolism
